One subsystem of Model Exported from COBRA Toolbox (emilpaulitz/PCM), a genome-scale metabolic model of an organism or community that the file does not name: 5 reactions and 8 genes.

reaction | equation | compartment | EC | gene rule | PMID
glycerol:NAD+ oxidoreductase | NAD+ + Glycerol -> NADH + H+, proton + D-Glyceraldehyde | chloroplast | 1.1.1.21, 1.1.1.72 | GRMZM2G059314_T07.CDS or GRMZM2G059314_T01.CDS or GRMZM2G059314_T05.CDS or GRMZM2G059314_T02.CDS | -
UDP-sulfoquinovose synthase | UDP-Glucose + H+, proton + Sulfite -> H2O, water + UDP-6-sulfoquinovose | chloroplast | 3.13.1.1 | ATShahdara_4G40000 | -
D-glyceraldehyde:NAD+ oxidoreductase | H2O, water + NAD+ + D-Glyceraldehyde -> NADH + 2 H+, proton + Glycerate | chloroplast | 1.2.1.3 | At4g34240 | -
ATP:glycerol 3-phosphotransferase | Adenosine 5-triphosphate + Glycerol <-> Adenosine 5-diphosphate + H+, proton + sn-Glycerol 3-phosphate | chloroplast | 2.7.1.30 | Potri.009G122300 or Potri.003G030900 | -
glycerol:NADP+ oxidoreductase | NADP+ + Glycerol -> NADPH + H+, proton + D-Glyceraldehyde | chloroplast | 1.1.1.2, 1.1.1.21, 1.1.1.372, 1.1.1.72 | GRMZM2G059314_T07.CDS or GRMZM2G059314_T01.CDS or GRMZM2G059314_T05.CDS or GRMZM2G059314_T02.CDS | -

Subsystem: glycerolipid metabolism